filtered-Reactions.tbl (DriesClose/Validation-PaRMMoSaHN): methyl tert-butyl ether degradation
Organism: an organism or community that the file does not name
21 reactions and 3 genes.

reaction | equation | compartment | EC | gene rule | PMID
Acetyl-CoA:acetyl-CoA C-acetyltransferase | 2 Acetyl-CoA <-> CoA + Acetoacetyl-CoA | cytosol | 2.3.1.16, 2.3.1.9 | EGBHEG_13825 or EGBHEG_24725 | -
(S)-3-Hydroxybutanoyl-CoA:NAD+ oxidoreductase | NAD + (S)-3-Hydroxybutyryl-CoA <-> H+ + NADH + Acetoacetyl-CoA | cytosol | 1.1.1.35 | EGBHEG_23535 | -
butanoyl-CoA:acetyl-CoA C-butanoyltransferase | Acetyl-CoA + Butyryl-CoA <-> CoA + 3-Oxohexanoyl-CoA | cytosol | 2.3.1.9, 2.3.1.16 | EGBHEG_13825 or EGBHEG_24725 | -
(S)-Hydroxyhexanoyl-CoA:NAD+ oxidoreductase | NAD + (S)-Hydroxyhexanoyl-CoA <-> H+ + NADH + 3-Oxohexanoyl-CoA | cytosol | 1.1.1.35 | EGBHEG_23535 | -
(S)-3-Hydroxyhexadecanoyl-CoA:NAD+ oxidoreductase | NAD + (S)-3-Hydroxyhexadecanoyl-CoA <-> H+ + NADH + 3-Oxopalmitoyl-CoA | cytosol | 1.1.1.35 | EGBHEG_23535 | -
(S)-3-Hydroxydodecanoyl-CoA:NAD+ oxidoreductase | NAD + (S)-3-Hydroxydodecanoyl-CoA <-> H+ + NADH + 3-Oxododecanoyl-CoA | cytosol | 1.1.1.35 | EGBHEG_23535 | -
(S)-Hydroxydecanoyl-CoA:NAD+ oxidoreductase | NAD + (S)-Hydroxydecanoyl-CoA <-> H+ + NADH + 3-Oxodecanoyl-CoA | cytosol | 1.1.1.35 | EGBHEG_23535 | -
(S)-Hydroxyoctanoyl-CoA:NAD+ oxidoreductase | NAD + (S)-Hydroxyoctanoyl-CoA <-> H+ + NADH + 3-Oxooctanoyl-CoA | cytosol | 1.1.1.35 | EGBHEG_23535 | -
3alpha,7alpha,24-trihydroxy-5beta-cholestanoyl-CoA:NAD+ oxidoreductase | NAD + 3alpha,7alpha,24-Trihydroxy-5beta-cholestanoyl-CoA <-> H+ + NADH + 3alpha,7alpha-Dihydroxy-5beta-24-oxocholestanoyl-CoA | cytosol | 1.1.1.35 | EGBHEG_23535 | -
3alpha,7alpha,12alpha,24-tetrahydroxy-5beta-cholestanoyl-CoA:NAD+ oxidoreductase | NAD + 3alpha,7alpha,12alpha,24-Tetrahydroxy-5beta-cholestanoyl-CoA <-> H+ + NADH + 3alpha,7alpha,12alpha-Trihydroxy-5beta-24-oxocholestanoyl-CoA | cytosol | 1.1.1.35 | EGBHEG_23535 | -
3alpha,7alpha,12alpha,24-tetrahydroxy-5beta-cholestanoyl-CoA:NAD+ oxidoreductase | NAD + (24R,25R)-3alpha,7alpha,12alpha,24-Tetrahydroxy-5beta-cholestan-26- oyl-CoA <-> H+ + NADH + 3alpha,7alpha,12alpha-Trihydroxy-5beta-24-oxocholestanoyl-CoA | cytosol | 1.1.1.35 | EGBHEG_23535 | -
(3S)-3-Hydroxyacyl-CoA:NAD+ oxidoreductase | NAD + (Hydroxymethylphenyl)succinyl-CoA <-> H+ + NADH + Benzoylsuccinyl-CoA | cytosol | 1.1.1.35 | EGBHEG_23535 | -
(S)-3-hydroxyacyl-CoA:NAD+ oxidoreductase | H+ + NADH + 3-Oxoadipyl-CoA -> NAD + (3S)-3-Hydroxyadipyl-CoA | cytosol | 1.1.1.35 | EGBHEG_23535 | -
(3S)-3-Hydroxyacyl-CoA:NAD+ oxidoreductase | NAD + (S)-3-Hydroxyacyl-CoA <-> H+ + NADH + 3-Oxoacyl-CoA | cytosol | 1.1.1.35 | EGBHEG_23535 | -
(S)-3-Hydroxytetradecanoyl-CoA:NAD+ oxidoreductase | H+ + NADH + 3-Oxotetradecanoyl-CoA -> NAD + (S)-3-Hydroxytetradecanoyl-CoA | cytosol | 1.1.1.35 | EGBHEG_23535 | -
rxn07680 | NAD + 3-Hydroxy-OPC8-CoA <-> H+ + NADH + 3-Oxo-OPC8-CoA | cytosol | 1.1.1.35 | EGBHEG_23535 | -
rxn07684 | NAD + 3-Hydroxy-OPC6-CoA <-> H+ + NADH + 3-Oxo-OPC6-CoA | cytosol | 1.1.1.35 | EGBHEG_23535 | -
rxn07688 | NAD + 3-Hydroxy-OPC4-CoA <-> H+ + NADH + 3-Oxo-OPC4-CoA | cytosol | 1.1.1.35 | EGBHEG_23535 | -
3-hydroxy-5-methylhex-4-enoyl-CoA:NAD+ oxidoreductase | NAD + 3-Hydroxy-5-methylhex-4-enoyl-CoA <-> H+ + NADH + 5-Methyl-3-oxo-4-hexenoyl-CoA | cytosol | 1.1.1.35 | EGBHEG_23535 | -
3-hydroxyacyl-CoA dehydrogenase (3-oxooctadecanoyl-CoA) | NAD + (S)-3-Hydroxyoctadecanoyl-CoA -> H+ + NADH + 3-Oxostearoyl-CoA | cytosol | 1.1.1.35 | EGBHEG_23535 | -
3-Hydroxy-2-methylpropanoate:NAD+ oxidoreductase | NAD + (2R)-3-hydroxy-2-methylpropanoate <-> H+ + NADH + (2S)-2-methyl-3-oxopropanoate | cytosol | 1.1.1.35 | EGBHEG_23535 | -

Genes: EGBHEG_13825, EGBHEG_24725, EGBHEG_23535